Sulfur metabolism - Burkholderia thailandensis 2003015869
KEGG pathway btha00920
Organism: Burkholderia thailandensis 2003015869 (Prokaryotes > Bacteria > Betaproteobacteria > Burkholderia)
Derived from the reference map by orthology, which does not show that the pathway is active here.
Class: Metabolism > Energy metabolism

[Assimilatory sulfate reduction, sulfate => H2S (module M00176, complete in this genome)]
1. Sulfate <=> Adenylyl sulfate. ATP + Sulfate <=> Diphosphate + Adenylyl sulfate (R00529, EC 2.7.7.4). Catalysed by sulfate adenylyltransferase subunit 1: DR62_2030; sulfate adenylyltransferase subunit 2: DR62_2029, DR62_3261.
2. Adenylyl sulfate => 3'-Phosphoadenylyl sulfate. ATP + Adenylyl sulfate <=> ADP + 3'-Phosphoadenylyl sulfate (R00509, EC 2.7.1.25). Catalysed by adenylylsulfate kinase: DR62_3277, DR62_37, DR62_5360.
3. 3'-Phosphoadenylyl sulfate => Sulfite. Thioredoxin + 3'-Phosphoadenylyl sulfate <=> Thioredoxin disulfide + Sulfite + Adenosine 3',5'-bisphosphate (R02021, EC 1.8.4.8). Catalysed by phosphoadenosine phosphosulfate reductase: DR62_2028.
4. Sulfite <=> Hydrogen sulfide. Hydrogen sulfide + 3 NADP+ + 3 H2O <=> Sulfite + 3 NADPH + 3 H+ (R00858, EC 1.8.1.2). Catalysed by sulfite reductase (NADPH) flavoprotein alpha-component: DR62_3438, DR62_3800; sulfite reductase (NADPH) hemoprotein beta-component: DR62_2026.

[Dimethylsulfoniopropionate (DMSP) degradation, demethylation pathway, DMSP => methanethiol (module M00990, partly present)]
1. S,S-Dimethyl-beta-propiothetin => 3-(Methylthio)propanoate. Reaction R10333. No gene is listed for this step.
2. 3-(Methylthio)propanoate => 3-(Methylthio)propanoyl-CoA. ATP + 3-(Methylthio)propanoate + CoA <=> AMP + Diphosphate + 3-(Methylthio)propanoyl-CoA (R10820, EC 6.2.1.44). Catalysed by 3-(methylthio)propionyl---CoA ligase: DR62_3092, DR62_4134.
3. 3-(Methylthio)propanoyl-CoA => 3-(Methylthio)acryloyl-CoA. 3-(Methylthio)propanoyl-CoA + Acceptor <=> 3-(Methylthio)acryloyl-CoA + Reduced acceptor (R11130, EC 1.3.99.41). Catalysed by 3-(methylsulfanyl)propanoyl-CoA dehydrogenase: DR62_1764, DR62_196.
4. 3-(Methylthio)acryloyl-CoA => Methanethiol + Acetaldehyde. Reaction R10936. No gene is listed for this step.

[Further reactions]
  L-Serine => O-Acetyl-L-serine. L-Serine + Acetyl-CoA <=> O-Acetyl-L-serine + CoA (R00586, EC 2.3.1.30). Catalysed by serine O-acetyltransferase: DR62_3293, DR62_4927.
  Thiosulfate => Tetrathionate. 2 Thiosulfate + 2 Ferricytochrome c <=> Tetrathionate + 2 Ferrocytochrome c (R00029, EC 1.8.2.2). Catalysed by thiosulfate dehydrogenase: DR62_5609.
  O-Succinyl-L-homoserine + Hydrogen sulfide => Succinate + L-Homocysteine. O-Succinyl-L-homoserine + Hydrogen sulfide <=> L-Homocysteine + Succinate (R01288, EC 2.5.1.-). Catalysed by O-succinylhomoserine sulfhydrylase: DR62_5643.
  Hydrogen sulfide => Polysulfide. n Hydrogen sulfide + n Quinone <=> Polysulfide + n Hydroquinone (R10152, EC 1.8.5.4). Catalysed by sulfide:quinone oxidoreductase: DR62_2643, DR62_2955, DR62_4979.
  Thiosulfate => Sulfite. Thiosulfate + Cyanide ion <=> Sulfite + Thiocyanate (R01931, EC 2.8.1.1). Catalysed by thiosulfate/3-mercaptopyruvate sulfurtransferase: DR62_5528.
  L-Homoserine => O-Succinyl-L-homoserine. Succinyl-CoA + L-Homoserine <=> CoA + O-Succinyl-L-homoserine (R01777, EC 2.3.1.46). Catalysed by homoserine O-acetyltransferase/O-succinyltransferase: metX (DR62_1350).
  Taurine => Sulfite. Taurine + 2-Oxoglutarate + Oxygen <=> Sulfite + Aminoacetaldehyde + Succinate + CO2 (R05320, EC 1.14.11.17). Catalysed by taurine dioxygenase: DR62_5753.
  Alkanesulfonate => Sulfite. Alkanesulfonate + Reduced FMN + Oxygen <=> Aldehyde + FMN + Sulfite + H2O (R07210, EC 1.14.14.5). Catalysed by FMN reductase: DR62_3941; alkanesulfonate monooxygenase: DR62_2737.
  Dimethyl sulfone => Methanesulfonic acid. Dimethyl sulfone + 2 Reduced FMN + 2 Oxygen <=> Methanesulfonic acid + Formaldehyde + 2 FMN + 2 H2O (R10203, EC 1.14.14.35). Catalysed by dimethylsulfone monooxygenase: DR62_4242.
  Methanesulfonic acid => Sulfite. Methanesulfonic acid + Reduced FMN + Oxygen <=> FMN + Sulfite + H2O + Formaldehyde (R10206, EC 1.14.14.34, 1.14.14.5). Catalysed by FMN reductase: DR62_3941; alkanesulfonate monooxygenase: DR62_2737.

[Other genes on the map]
  DR62_1518: thiosulfate transporter subunit [K02048]
  DR62_2757: sulfate transporter subunit [K23163]
  DR62_2758: sulfate transporter [K02046]
  DR62_2759: sulfate ABC transporter permease [K02047]
  DR62_2760: sulfate ABC transporter ATP-binding protein [K02045; EC 7.3.2.3]
  tauA (DR62_5754): taurine ABC transporter substrate-binding protein [K15551]
  DR62_5756: taurine ABC transporter permease [K15552]
  tauB (DR62_5755): taurine transporter ATP-binding subunit [K10831; EC 7.6.2.7]
  DR62_1223: nitrate ABC transporter substrate-binding protein [K15553]
  DR62_3527: sulfonate ABC transporter substrate-binding protein [K15553]
  DR62_1225: ABC transporter permease [K15554]
  DR62_2738: ABC transporter permease [K15554]
  DR62_1224: mannosyltransferase [K15555; EC 7.6.2.14]
  DR62_2739: Aliphatic sulfonates import ATP-binding protein SsuB [K15555; EC 7.6.2.14]

[Modules complete in this genome]
  Assimilatory sulfate reduction, sulfate => H2S (M00176)
